Listeria_monocytogenes_FSL_J1-194_SEED_model (yw595/SEED): Proline Synthesis
Organism: Listeria monocytogenes
5 reactions and 8 genes.

- ATP + L-Glutamate + H+ <=> ADP + L-Glutamyl 5-phosphate in the cytosol. ATP:L-glutamate 5-phosphotransferase (EC 2.7.2.11), encoded by (peg.1096) or (peg.1097).
- NADPH + L-Glutamyl 5-phosphate => NADP + Phosphate + L-Glutamate5-semialdehyde in the cytosol. L-Glutamate-5-semialdehyde:NADP+ 5-oxidoreductase (phosphorylationg) (EC 1.2.1.41), encoded by (peg.1093) or (peg.1094) or (peg.1095).
- NAD + L-Proline <=> NADH + H+ + 1-Pyrroline-5-carboxylate in the cytosol. L-Proline:NAD+ 5-oxidoreductase (EC 1.5.1.2), encoded by (peg.1267) or (peg.36).
- NADP + L-Proline <=> NADPH + H+ + 1-Pyrroline-5-carboxylate in the cytosol. L-Proline:NADP+ 5-oxidoreductase (EC 1.5.1.2), encoded by (peg.1267) or (peg.36).
- H2O + NADP + L-Glutamate <=> NADPH + NH3 + 2-Oxoglutarate + H+ in the cytosol. L-Glutamate:NADP+ oxidoreductase (deaminating) (EC 1.4.1.4), encoded by peg.226.